One subsystem of Path2Models BMID000000142139, a genome-scale metabolic model of Cronobacter sakazakii SP291: 43 reactions and 58 genes.
The model assigns no subsystems; reactions are grouped by the KEGG pathway of their KEGG reaction, so a group may be only a fragment of its pathway. Arrows are two-way because the pipeline did not curate directions.

reaction | equation | compartment | EC | gene rule | PMID
D-fructose-1,6-bisphosphate D-glyceraldehyde-3-phosphate-lyase (glycerone-phosphate-forming) | D-fructofuranose 1,6-bisphosphate(4-) <=> D-glyceraldehyde 3-phosphate + glycerone phosphate | intracellular | 4.1.2.13 | CSSP291_02105 or CSSP291_05410 | -
D-glyceraldehyde-3-phosphate:NAD+ oxidoreductase (phosphorylating) | H(+) + NADH(2-) + 3-phosphonato-D-glyceroyl phosphate(4-) <=> D-glyceraldehyde 3-phosphate + NAD(+) + phosphate | intracellular | 1.2.1.12, 1.2.1.13, 1.2.1.59 | CSSP291_10295 or CSSP291_14245 | -
D-glyceraldehyde-3-phosphate aldose-ketose-isomerase | glycerone phosphate <=> D-glyceraldehyde 3-phosphate | intracellular | 5.3.1.1 | CSSP291_17955 | -
D-glyceraldehyde-3-phosphate:NADP+ oxidoreductase (phosphorylating) | H(+) + 3-phosphonato-D-glyceroyl phosphate(4-) + NADPH <=> NADP(+) + D-glyceraldehyde 3-phosphate + phosphate | intracellular | 1.2.1.13, 1.2.1.59 | CSSP291_10295 or CSSP291_14245 | -
Ethanol:NADP+ oxidoreductase | H(+) + NADPH + acetaldehyde <=> ethanol + NADP(+) | intracellular | 1.1.1.1, 1.1.1.184, 1.1.1.191, 1.1.1.2, 1.1.1.21, 1.1.1.215, 1.1.1.263, 1.1.1.265, 1.1.1.283, 1.1.1.71, 1.1.1.72, 1.1.1.79, 1.1.1.91 | CSSP291_07430 or CSSP291_08185 or CSSP291_08345 or CSSP291_17900 | -
ethanol:NAD+ oxidoreductase | H(+) + NADH(2-) + acetaldehyde <=> ethanol + NAD(+) | intracellular | 1.1.1.1, 1.1.1.6, 1.1.1.71, 1.1.1.78 | CSSP291_07430 or CSSP291_08185 or CSSP291_08345 or CSSP291_17900 | -
ethanol:cytochrome c oxidoreductase | 2 H(+) + 2 ferrocytochrome c + acetaldehyde <=> 2 ferricytochrome c + ethanol | intracellular | 1.1.2.8 | CSSP291_07430 or CSSP291_08185 or CSSP291_08345 or CSSP291_17900 | -
ethanol:cytochrome c oxidoreductase | 2 H(+) + 2 a reduced cytochrome cL + acetaldehyde <=> ethanol + 2 Cytochrome cL | intracellular | 1.1.2.7 | CSSP291_07430 or CSSP291_08185 or CSSP291_08345 or CSSP291_17900 | -
(S)-Lactate:NAD+ oxidoreductase | H(+) + NADH(2-) + pyruvate <=> (S)-lactate + NAD(+) | intracellular | 1.1.1.27 | CSSP291_08685 or CSSP291_17750 | -
enzyme N6-(dihydrolipoyl)lysine:NAD+ oxidoreductase | H(+) + NADH(2-) + Enzyme N6-(lipoyl)lysine <=> dihydrolipoylprotein + NAD(+) | intracellular | 1.8.1.4 | CSSP291_14905 or CSSP291_12385 or CSSP291_12390 or CSSP291_14910 or CSSP291_14915 | -
acetyl-CoA:enzyme N6-(dihydrolipoyl)lysine S-acetyltransferase | dihydrolipoylprotein + acetyl-CoA(4-) <=> CoA + [Dihydrolipoyllysine-residue acetyltransferase] S-acetyldihydrolipoyllysine | intracellular | 2.3.1.12 | CSSP291_14910 or CSSP291_14905 or CSSP291_14915 | -
R03270 | H(+) + [Dihydrolipoyllysine-residue acetyltransferase] S-acetyldihydrolipoyllysine + Thiamine diphosphate <=> 2-Hydroxyethyl-ThPP + Enzyme N6-(lipoyl)lysine | intracellular | 1.2.4.1 | CSSP291_14915 or CSSP291_14905 or CSSP291_14910 | -
pyruvate:thiamin diphosphate acetaldehydetransferase (decarboxylating) | H(+) + H(+) + pyruvate + Thiamine diphosphate <=> CO(2) + 2-Hydroxyethyl-ThPP | intracellular | 1.2.4.1, 2.2.1.6, 4.1.1.1 | CSSP291_14915 or CSSP291_04190 or CSSP291_15090 or CSSP291_15095 or CSSP291_17530 or CSSP291_17535 or CSSP291_14905 or CSSP291_14910 | -
ATP:oxaloacetate carboxy-lyase (transphosphorylating;phosphoenolpyruvate-forming) | CO(2) + ADP + phosphoenolpyruvate <=> ATP + oxaloacetate | intracellular | 4.1.1.49 | CSSP291_19975 or CSSP291_17615 | -
GTP:oxaloacetate carboxy-lyase (adding GTP;phosphoenolpyruvate-forming) | H(+) + oxaloacetate + GTP <=> CO(2) + GDP(2-) + phosphoenolpyruvate | intracellular | 4.1.1.32 | CSSP291_17615 or CSSP291_19975 | -
pyruvate:ferredoxin 2-oxidoreductase (CoA-acetylating) | H(+) + CO(2) + reduced ferredoxin + acetyl-CoA(4-) <=> CoA + oxidized ferredoxin + pyruvate | intracellular | 1.2.7.-, 1.2.7.1 | CSSP291_07645 or CSSP291_11385 or CSSP291_14905 or CSSP291_14910 or CSSP291_14915 or CSSP291_08195 | -
ATP:pyruvate 2-O-phosphotransferase | pyruvate + ATP <=> H(+) + ADP + phosphoenolpyruvate | intracellular | 2.7.1.40 | CSSP291_06790 or CSSP291_09920 or CSSP291_03640 or CSSP291_09995 | -
2-phospho-D-glycerate hydro-lyase (phosphoenolpyruvate-forming) | H2O + phosphoenolpyruvate <=> 2-phospho-D-glycerate | intracellular | 4.2.1.11 | CSSP291_02655 | -
2-Phospho-D-glycerate 2,3-phosphomutase | 3-phospho-D-glycerate <=> 2-phospho-D-glycerate | intracellular | 5.4.2.1, 5.4.2.4 | CSSP291_12275 or CSSP291_15475 or CSSP291_19065 or CSSP291_20513 | -
ITP:oxaloacetate carboxy-lyase (adding ITP; phosphoenolpyruvate-forming) | H(+) + CO(2) + phosphoenolpyruvate + IDP <=> ITP(3-) + oxaloacetate | intracellular | 4.1.1.32, 4.1.1.49 | CSSP291_17615 or CSSP291_19975 | -
ATP:D-fructose-6-phosphate 1-phosphotransferase | H(+) + D-fructofuranose 1,6-bisphosphate(4-) + ADP <=> ATP + beta-D-fructofuranose 6-phosphate(2-) | intracellular | 2.7.1.11 | CSSP291_10135 or CSSP291_19120 or CSSP291_01110 or CSSP291_17935 | -
D-Fructose-1,6-bisphosphate 1-phosphohydrolase | H2O + D-fructofuranose 1,6-bisphosphate(4-) <=> beta-D-fructofuranose 6-phosphate(2-) + phosphate | intracellular | 3.1.3.11 | CSSP291_01110 or CSSP291_17935 or CSSP291_10135 or CSSP291_19120 | -
alpha-D-Glucose 6-phosphate ketol-isomerase | beta-D-fructofuranose 6-phosphate(2-) <=> alpha-D-glucose 6-phosphate(2-) | intracellular | 5.3.1.9 | CSSP291_00310 | -
Protein-N(pai)-phosphohistidine:sugar N(pai)-phosphotransferase | 2 H(+) + alpha-D-glucose 6-phosphate(2-) + Protein histidine <=> D-glucopyranose + Protein N(pi)-phospho-L-histidine | intracellular | 2.7.1.69 | CSSP291_02670 or CSSP291_03625 or CSSP291_04050 or CSSP291_09410 or CSSP291_10620 | -
Protein-N(pai)-phosphohistidine:sugar N(pai)-phosphotransferase | 2 H(+) + arbutin 6-phosphate + Protein histidine <=> hydroquinone O-beta-D-glucopyranoside + Protein N(pi)-phospho-L-histidine | intracellular | 2.7.1.69 | CSSP291_04050 or CSSP291_15765 or CSSP291_18290 | -
Protein-N(pai)-phosphohistidine:sugar N(pai)-phosphotransferase | 2 H(+) + salicin-6-phosphate + Protein histidine <=> salicin + Protein N(pi)-phospho-L-histidine | intracellular | 2.7.1.69 | CSSP291_04050 or CSSP291_15765 | -
alpha-D-Glucose 1-phosphate 1,6-phosphomutase | alpha-D-glucose 6-phosphate(2-) <=> alpha-D-glucose 1-phosphate(2-) | intracellular | 5.4.2.10, 5.4.2.2, 5.4.2.5, 5.4.2.6, 5.4.2.8 | CSSP291_12525 | -
alpha-D-Glucose 6-phosphate ketol-isomerase | alpha-D-glucose 6-phosphate(2-) <=> beta-D-glucose 6-phosphate(2-) | intracellular | 5.1.3.15, 5.3.1.9 | CSSP291_00310 or CSSP291_10300 | -
D-glucose-6-phosphate aldose-ketose-isomerase | beta-D-fructofuranose 6-phosphate(2-) <=> beta-D-glucose 6-phosphate(2-) | intracellular | 5.3.1.9 | CSSP291_00310 | -
ATP:beta-D-glucose 6-phosphotransferase | H(+) + beta-D-glucose 6-phosphate(2-) + ADP <=> beta-D-glucose + ATP | intracellular | 2.7.1.1, 2.7.1.2 | CSSP291_04145 | -
D-glucose 1-epimerase | beta-D-glucose <=> alpha-D-glucose | intracellular | 5.1.3.3 | CSSP291_12270 | -
ATP:alpha-D-glucose 6-phosphotransferase | H(+) + alpha-D-glucose 6-phosphate(2-) + ADP <=> ATP + alpha-D-glucose | intracellular | 2.7.1.1, 2.7.1.2 | CSSP291_04145 | -
alpha-D-Glucose 6-phosphate phosphohydrolase | H2O + alpha-D-glucose 6-phosphate(2-) <=> phosphate + alpha-D-glucose | intracellular | 3.1.3.9 | CSSP291_04145 | -
Polyphosphate:D-glucose 6-phosphotransferase | an oligophosphate + alpha-D-glucose <=> an oligophosphate + alpha-D-glucose 6-phosphate(2-) | intracellular | 2.7.1.63 | CSSP291_04145 | -
Polyphosphate:D-glucose 6-phosphotransferase | beta-D-glucose + an oligophosphate <=> an oligophosphate + beta-D-glucose 6-phosphate(2-) | intracellular | 2.7.1.63 | CSSP291_04145 | -
Arbutin 6-phosphate glucohydrolase | H2O + arbutin 6-phosphate <=> hydroquinone + beta-D-glucose 6-phosphate(2-) | intracellular | 3.2.1.86 | CSSP291_02195 or CSSP291_10025 or CSSP291_12065 or CSSP291_12070 or CSSP291_15760 | -
Salicin 6-phosphate glucohydrolase | H2O + salicin-6-phosphate <=> salicyl alcohol + beta-D-glucose 6-phosphate(2-) | intracellular | 3.2.1.86 | CSSP291_02195 or CSSP291_10025 or CSSP291_12065 or CSSP291_12070 or CSSP291_15760 | -
ADP:D-glucose 6-phosphotransferase | H(+) + AMP + beta-D-glucose 6-phosphate(2-) <=> beta-D-glucose + ADP | intracellular | 2.7.1.147 | CSSP291_04145 | -
ADP:D-glucose 6-phosphotransferase | H(+) + AMP + alpha-D-glucose 6-phosphate(2-) <=> ADP + alpha-D-glucose | intracellular | 2.7.1.147 | CSSP291_04145 | -
ADP:D-fructose-6-phosphate 1-phosphotransferase | H(+) + AMP + D-fructofuranose 1,6-bisphosphate(4-) <=> ADP + beta-D-fructofuranose 6-phosphate(2-) | intracellular | 2.7.1.146 | CSSP291_01110 or CSSP291_10135 or CSSP291_17935 or CSSP291_19120 | -
ATP:3-phospho-D-glycerate 1-phosphotransferase | 3-phosphonato-D-glyceroyl phosphate(4-) + ADP <=> 3-phospho-D-glycerate + ATP | intracellular | 2.7.2.3 | CSSP291_02100 | -
Acetate:CoA ligase (AMP-forming) | diphosphate(3-) + AMP + acetyl-CoA(4-) <=> CoA + acetate + ATP | intracellular | 6.2.1.1 | CSSP291_00555 | -
Acetate:CoA ligase (ADP-forming) | CoA + acetate + ATP <=> acetyl-CoA(4-) + ADP + phosphate | intracellular | 6.2.1.13 | CSSP291_00555 | -

Genes: CSSP291_02105, CSSP291_05410, CSSP291_07430, CSSP291_08185, CSSP291_08345, CSSP291_17900, CSSP291_14915, CSSP291_04190, CSSP291_15090, CSSP291_15095, CSSP291_17530, CSSP291_17535, CSSP291_14905, CSSP291_14910, CSSP291_08685, CSSP291_17750, CSSP291_06790, CSSP291_09920, CSSP291_03640, CSSP291_09995, CSSP291_02655, CSSP291_12275, CSSP291_15475, CSSP291_19065, CSSP291_20513, CSSP291_10295, CSSP291_14245, CSSP291_17955, CSSP291_10135, CSSP291_19120, CSSP291_01110, CSSP291_17935, CSSP291_02670, CSSP291_03625, CSSP291_04050, CSSP291_09410, CSSP291_10620, CSSP291_00310, CSSP291_12525, CSSP291_04145, CSSP291_10300, CSSP291_12270, CSSP291_12385, CSSP291_12390, CSSP291_02100, CSSP291_15765, CSSP291_18290, CSSP291_02195, CSSP291_10025, CSSP291_12065, CSSP291_12070, CSSP291_15760, CSSP291_19975, CSSP291_17615, CSSP291_00555, CSSP291_07645, CSSP291_11385, CSSP291_08195

Subsystem: Glycolysis / Gluconeogenesis